Valine, leucine and isoleucine degradation in Vibrio ezurae
Subsystem of 252583.6 (emmamglass/ProbioticsAndWomensHealth), a genome-scale metabolic model of Vibrio ezurae. It holds 17 reactions and 12 genes.
The model file names no subsystems; reactions are grouped by the subsystem or pathway that their identifiers have in BiGG, VMH, KEGG or MetaCyc, so a group may be only a fragment of its pathway.
Identifiers like dex:HWD60_13890 are KEGG genes, often of other species, which seem to stand in for this genome's matching genes.

reaction | equation | compartment | EC | gene rule | PMID
(S)-3-Hydroxyisobutyryl-CoA hydro-lyase | Methacrylyl-CoA + H2O <-> (S)-3-Hydroxyisobutyryl-CoA | cytosol | 4.2.1.17 | dex:HWD60_13890 or vbr:A6E01_08575 or vbr:A6E01_12975 | -
Enoyl-Coa Hydratase, 3-Hydroxyisovaleryl-Coa Forming | Dimethylacryloyl-CoA + H2O <-> 3-Hydroxyisovaleryl-CoA | cytosol | 4.2.1.17 | dex:HWD60_13890 or vbr:A6E01_08575 or vbr:A6E01_12975 | -
Unsaturated Acyl-Coa Hydratase | 2-methyl-3-hydroxy-butyryl-CoA <-> Tiglyl-CoA + H2O | cytosol | 4.2.1.17 | dex:HWD60_13890 or vbr:A6E01_08575 or vbr:A6E01_12975 | -
Valine Transaminase | L-Valine + 2-Oxoglutarate <-> 3-Methyl-2-oxobutanoate + L-Glutamate | cytosol | 2.6.1.42, 2.6.1.6 | vbr:A6E01_00150 | -
Isoleucine Transaminase | L-Isoleucine + 2-Oxoglutarate <-> 3MOP + L-Glutamate | cytosol | 2.6.1.42 | vbr:A6E01_00150 | -
BRANCHED-CHAINAMINOTRANSFERLEU-RXN | L-Leucine + 2-Oxoglutarate <-> 4MOP + L-Glutamate | cytosol | 2.6.1.42, 2.6.1.6, 2.6.1.67 | vbr:A6E01_00150 | -
3-methyl-2-oxobutanoate dehydrogenase, 4-Methyl-2-oxopentanoate transforming | TPP + H+ + 4MOP <-> 3-Methyl-1-hydroxybutyl-TPP + CO2 | cytosol | 1.2.4.4 | phm:PSMK_10410 or nba:CUN60_05185 | -
L-leucine:NAD+ oxidoreductase(deaminating) | L-Leucine + H2O + NAD <-> 4MOP + NADH + NH3 + H+ | cytosol | 1.4.1.9 | fpal:HYN49_09730 | -
3-methyl-2-oxobutanoate dehydrogenase, 3-Methyl-2-oxopentanoate transforming | TPP + H+ + 3MOP <-> 2-Methyl-1-hydroxybutyl-TPP + CO2 | cytosol | 1.2.4.4 | phm:PSMK_10410 or nba:CUN60_05185 | -
3-methyl-2-oxobutanoate dehydrogenase | TPP + H+ + 3-Methyl-2-oxobutanoate <-> CO2 + 2-Methyl-1-hydroxypropyl-TPP | cytosol | 1.2.4.4 | phm:PSMK_10410 or nba:CUN60_05185 | -
3-methyl-2-oxobutanoate dehydrogenase, 2-Methyl-1-hydroxypropyl-ThPP transforming | 2-Methyl-1-hydroxypropyl-TPP + Lipoamide <-> TPP + S-(2-Methylpropionyl)-dihydrolipoamide | cytosol | 1.2.4.4 | phm:PSMK_10410 or nba:CUN60_05185 | -
L-Valine:NAD+ oxidoreductase(deaminating) | H2O + NAD + L-Valine <-> NADH + NH3 + H+ + 3-Methyl-2-oxobutanoate | cytosol | 1.4.1.-, 1.4.1.23, 1.4.1.9 | fpal:HYN49_09730 | -
(2S,3S)-3-hydroxy-2-methylbutanoyl-CoA:NAD+ oxidoreductase | NAD + 2-methyl-3-hydroxy-butyryl-CoA <-> NADH + H+ + 2-Methylacetoacetyl-CoA | cytosol | 1.1.1.178, 1.1.1.35 | vbr:A6E01_08575 or vbr:A6E01_12975 | -
Acetyl-Coa C-Acyltransferase | 2-Methylacetoacetyl-CoA + CoA <-> Acetyl-CoA + Propionyl-CoA | cytosol | 2.3.1.16, 2.3.1.9 | vbr:A6E01_12980 or vbr:A6E01_08580 | -
Propionyl-Coa Carboxylase | ATP + Propionyl-CoA + H2CO3 -> D-methylmalonyl-CoA + ADP + Phosphate + H+ | cytosol | 6.4.1.3 | thg:TCELL_0932 | -
3-Hydroxy-2-methylpropanoate:NAD+ oxidoreductase | (2R)-3-hydroxy-2-methylpropanoate + NAD <-> (2S)-2-methyl-3-oxopropanoate + NADH + H+ | cytosol | 1.1.1.31, 1.1.1.35 | vbr:A6E01_08575 or vbr:A6E01_18825 or vbr:A6E01_12975 | -
(S)-Methylmalonate semialdehyde:NAD+ oxidoreductase | 3-Oxo-2-methylpropanoate + H2O + NAD <-> Methylmalonate + NADH + 2 H+ | cytosol | 1.2.1.3 | bxe:Bxe_A0172 | -